KBase model GCF_000009065.1: Arginine and proline metabolism
Organism: Yersinia pestis CO92
24 reactions and 21 genes.
The model file names no subsystems; reactions are grouped by the subsystem or pathway that their identifiers have in BiGG, VMH, KEGG or MetaCyc, so a group may be only a fragment of its pathway.

1. Spermidine acetyltransferase (N8), EC 2.3.1.57
   Acetyl-CoA + Spermidine → CoA + H+ + N8-Acetylspermidine  (cytosol)
   Genes: speG

2. L-arginine carboxy-lyase (agmatine-forming), EC 4.1.1.19
   L-Arginine + H+ → CO2 + Agmatine  (cytosol)
   Genes: YPO_RS07015 or speA

3. Agmatine iminohydrolase, EC 3.5.3.12
   H2O + Agmatine → NH3 + N-Carbamoylputrescine  (cytosol)
   Genes: aguA

4. succinyl-CoA:L-arginine N2-succinyltransferase, EC 2.3.1.109
   L-Arginine + Succinyl-CoA → CoA + H+ + N2-Succinyl-L-arginine  (cytosol)
   Genes: astA

5. N2-succinyl-L-arginine iminohydrolase (decarboxylating), EC 2.6.1.69, 3.5.3.23
   2 H2O + 2 H+ + N2-Succinyl-L-arginine → CO2 + 2 NH3 + N2-Succinyl-L-ornithine  (cytosol)
   Genes: astB

6. N2-succinyl-L-ornithine:2-oxoglutarate 5-aminotransferase, EC 2.6.1.13, 2.6.1.81
   2-Oxoglutarate + N2-Succinyl-L-ornithine ⇌ L-Glutamate + N-Succinyl-L-glutamate 5-semialdehyde  (cytosol)
   Genes: YPO_RS10805

7. ATP:L-glutamate 5-phosphotransferase, EC 2.7.2.11
   ATP + L-Glutamate ⇌ ADP + L-Glutamyl 5-phosphate  (cytosol)
   Genes: proB

8. L-glutamate-5-semialdehyde:NADP+ 5-oxidoreductase (phosphorylating), EC 1.2.1.41
   NADPH + H+ + L-Glutamyl 5-phosphate → NADP + Phosphate + L-Glutamate5-semialdehyde  (cytosol)
   Genes: proA

9. L-glutamate 5-semialdehyde dehydratase (spontaneous)
   L-Glutamate5-semialdehyde → H2O + H+ + 1-Pyrroline-5-carboxylate  (cytosol)

10. Proline dehydrogenase, EC 1.5.99.8
   FAD + L-Proline ⇌ FADH2 + 1-Pyrroline-5-carboxylate  (cytosol)
   Genes: putA

11. L-Proline:NADP+ 5-oxidoreductase, EC 1.5.1.2
   NADP + L-Proline ⇌ NADPH + 2 H+ + 1-Pyrroline-5-carboxylate  (cytosol)
   Genes: proC

12. L-Proline:NAD+ 5-oxidoreductase, EC 1.5.1.2
   NAD + L-Proline ⇌ NADH + 2 H+ + 1-Pyrroline-5-carboxylate  (cytosol)
   Genes: proC

13. L-Glutamate 5-semialdehyde:NAD+ oxidoreductase, EC 1.2.1.88, 1.5.1.12
   H2O + NAD + L-Glutamate5-semialdehyde → NADH + L-Glutamate + 2 H+  (cytosol)
   Genes: putA

14. Acetyl-CoA:L-glutamate N-acetyltransferase, EC 2.3.1.1
   Acetyl-CoA + L-Glutamate → CoA + H+ + N-Acetyl-L-glutamate  (cytosol)
   Genes: argA

15. ATP:N-acetyl-L-glutamate 5-phosphotransferase, EC 2.7.2.8
   ATP + N-Acetyl-L-glutamate ⇌ ADP + n-acetylglutamyl-phosphate  (cytosol)
   Genes: argB

16. N-acetyl-L-glutamate-5-semialdehyde:NADP+ 5-oxidoreductase (phosphrylating), EC 1.2.1.38
   NADPH + H+ + n-acetylglutamyl-phosphate → NADP + Phosphate + 2-Acetamido-5-oxopentanoate  (cytosol)
   Genes: argC

17. N-succinyl-L-glutamate amidohydrolase, EC 3.5.1.96
   H2O + N-Succinyl-L-glutamate ⇌ L-Glutamate + Succinate  (cytosol)
   Genes: astE

18. N-succinyl-L-glutamate 5-semialdehyde:NAD+ oxidoreductase, EC 1.2.1.-, 1.2.1.71
   H2O + NAD + N-Succinyl-L-glutamate 5-semialdehyde → NADH + 2 H+ + N-Succinyl-L-glutamate  (cytosol)
   Genes: astD

19. N2-Acetyl-L-ornithine amidohydrolase, EC 3.5.1.14, 3.5.1.16
   H2O + N-Acetylornithine ⇌ Acetate + Ornithine  (cytosol)
   Genes: argE

20. L-ornithine carboxy-lyase (putrescine-forming), EC 4.1.1.17
   Ornithine + H+ → CO2 + Putrescine  (cytosol)
   Genes: speF

21. L-ornithine ammonia-lyase (cyclizing; L-proline-forming), EC 4.3.1.12
   Ornithine ⇌ NH3 + L-Proline  (cytosol)
   Genes: YPO_RS21560

22. Carbamoyl-phosphate:L-ornithine carbamoyltransferase, EC 2.1.3.3
   Ornithine + Carbamoylphosphate → Phosphate + H+ + Citrulline  (cytosol)
   Genes: argF

23. trans-4-Hydroxy-L-proline:(acceptor) oxidoreductase, EC 1.5.-.-
   FAD + trans-4-Hydroxy-L-proline ⇌ FADH2 + 3-Hydroxy-L-1-pyrroline-5-carboxylate  (cytosol)
   Genes: putA

24. Urea-1-carboxylate amidohydrolase, EC 3.5.1.54
   H2O + 3 H+ + Allophanate → 2 CO2 + 2 NH3  (cytosol)
   Genes: pxpC